Serine Biosynthesis and Metabolism (SMP0400632, PW340060)

Organism: Anaerobiospirillum succiniciproducens DSM 6400
Category: Metabolite Pathway / Metabolic
Propagated by homology from SMP0000829

Summary:
Serine biosynthesis is a major metabolic pathway in E. coli. Its end product, serine, is not only used in protein synthesis, but also as a precursor for the biosynthesis of glycine, cysteine, tryptophan, and phospholipids. In addition, it directly or indirectly serves as a source of one-carbon units for the biosynthesis of various compounds. The biosynthesis of serine starts with 3-phosphoglyceric acid being metabolized by a NAD driven D-3-phosphoglycerate dehydrogenase / α-ketoglutarate reductase resulting in the release of a NADH, a hydrogen ion and a phosphohydroxypyruvic acid. The latter compound then interacts with an L-glutamic acid through a 3-phosphoserine aminotransferase / phosphohydroxythreonine aminotransferase resulting in oxoglutaric acid and DL-D-phosphoserine. The DL-D-phosphoserine can also be imported into the cytoplasm through a phosphonate ABC transporter. The DL-D-phosphoserine is dephosphorylated by interacting with a water molecule through a phosphoserine phosphatase resulting in the release of a phosphate and an L-serine L-serine is then metabolized by being dehydrated through either a L-serine dehydratase 2 or a L-serine dehydratase 1 resulting in the release of a water molecule, a hydrogen ion and a 2-aminoacrylic acid. The latter compound is an isomer of a 2-iminopropanoate which reacts spontaneously with a water molecule and a hydrogen ion resulting in the release of Ammonium and pyruvic acid. Pyruvic acid then interacts with a coenzyme A through a NAD driven pyruvate dehydrogenase complex resulting in the release of a NADH, a carbon dioxide and an acetyl-CoA.